Nicotinate and nicotinamide metabolism in Terriglobus saanensis (strain ATCC BAA-1853 / DSM 23119 / SP1PR4)
Subsystem of Path2Models BMID000000140643, a genome-scale metabolic model of Terriglobus saanensis (strain ATCC BAA-1853 / DSM 23119 / SP1PR4). It holds 21 reactions and 26 genes.
The model assigns no subsystems; reactions are grouped by the KEGG pathway of their KEGG reaction, so a group may be only a fragment of its pathway. Arrows are two-way because the pipeline did not curate directions.

1. L-aspartate:oxygen oxidoreductase, EC 1.4.3.16
   H(+) + hydrogen peroxide + Iminoaspartate ⇌ dioxygen + L-aspartate(1-)  (intracellular)
   Genes: AciPR4_4254 or MetaCyc_GHYY_4310_MONOMER

2. L-aspartate:NADP+ oxidoreductase (deaminating), EC 1.4.1.21
   H(+) + H(+) + Iminoaspartate + NADPH ⇌ L-aspartate(1-) + NADP(+)  (intracellular)
   Genes: AciPR4_4254

3. L-aspartate:NAD+ oxidoreductase (deaminating), EC 1.4.1.21
   H(+) + H(+) + NADH(2-) + Iminoaspartate ⇌ L-aspartate(1-) + NAD(+)  (intracellular)
   Genes: AciPR4_4254

4. Deamido-NAD+:L-glutamine amido-ligase (AMP-forming), EC 6.3.1.5, 6.3.5.1
   H2O + ATP + deamido-NAD(2-) + L-glutamine zwitterion ⇌ H(+) + diphosphate(3-) + AMP + NAD(+) + L-glutamate  (intracellular)
   Genes: AciPR4_2552 or MetaCyc_GHYY_2580_MONOMER

5. ATP:nicotinamide-nucleotide adenylyltransferase, EC 2.7.7.1, 2.7.7.18
   H(+) + ATP + beta-nicotinamide D-ribonucleotide ⇌ diphosphate(3-) + NAD(+)  (intracellular)
   Genes: AciPR4_4096

6. ATP:NAD+ 2'-phosphotransferase, EC 2.7.1.23
   H(+) + NADP(+) + ADP ⇌ ATP + NAD(+)  (intracellular)
   Genes: AciPR4_1434 or AciPR4_3528 or MetaCyc_GHYY_1449_MONOMER

7. NADPH:NAD+ oxidoreductase, EC 1.6.1.1, 1.6.1.2
   NADPH + NAD(+) ⇌ NADH(2-) + NADP(+)  (intracellular)
   Genes: AciPR4_3528 or AciPR4_1434

8. NADP+ 2'-phosphohydrolase, EC 3.1.3.-
   H2O + NADP(+) ⇌ NAD(+) + phosphate  (intracellular)

9. deamido-NAD+:ammonia ligase (AMP-forming), EC 6.3.1.5, 6.3.5.1
   H(+) + diphosphate(3-) + AMP + NAD(+) ⇌ NH4(+) + ATP + deamido-NAD(2-)  (intracellular)
   Genes: AciPR4_2552 or MetaCyc_GHYY_2580_MONOMER

10. ATP:nicotinamide-nucleotide adenylyltransferase, EC 2.7.7.1, 2.7.7.18
   H(+) + nicotinate beta-D-ribonucleotide + ATP ⇌ diphosphate(3-) + deamido-NAD(2-)  (intracellular)
   Genes: AciPR4_4096 or MetaCyc_GHYY_4152_MONOMER

11. Nicotinate-nucleotide:pyrophosphate phosphoribosyltransferase (carboxylating), EC 2.4.2.19
   2 H(+) + 5-phosphoribosyl diphosphate + quinolinate(2-) ⇌ diphosphate(3-) + CO(2) + nicotinate beta-D-ribonucleotide  (intracellular)
   Genes: AciPR4_0524 or AciPR4_4253 or MetaCyc_GHYY_530_MONOMER or MetaCyc_GHYY_4309_MONOMER

12. Nicotinate D-ribonucleotide:diphosphate phosphoribosyltransferase, EC 2.4.2.11
   H(+) + nicotinate + 5-phosphoribosyl diphosphate ⇌ diphosphate(3-) + nicotinate beta-D-ribonucleotide  (intracellular)
   Genes: AciPR4_0654 or MetaCyc_GHYY_662_MONOMER

13. Nicotinamide-D-ribonucleotide amidohydrolase, EC 3.5.1.42
   H2O + beta-nicotinamide D-ribonucleotide ⇌ NH4(+) + nicotinate beta-D-ribonucleotide  (intracellular)

14. Nicotinamide amidohydrolase, EC 3.5.1.19
   H2O + nicotinamide ⇌ NH4(+) + nicotinate  (intracellular)
   Genes: AciPR4_2970 or MetaCyc_GHYY_488_MONOMER or MetaCyc_GHYY_3369_MONOMER or MetaCyc_GHYY_3003_MONOMER

15. Nicotinate D-ribonucleoside:orthophosphate ribosyltransferase, EC 2.4.2.1
   H(+) + nicotinate + alpha-D-ribose 1-phosphate(2-) ⇌ beta-D-ribosylnicotinate + phosphate  (intracellular)
   Genes: AciPR4_0648

16. NAD nucleosidase, mitochondrial, EC 3.2.2.5, 3.2.2.6, 3.5.1.-
   H2O + NAD(+) ⇌ H(+) + nicotinamide + ADP-D-ribose  (intracellular)

17. N-Ribosylnicotinamide:orthophosphate ribosyltransferase, EC 2.4.2.1
   H(+) + nicotinamide + alpha-D-ribose 1-phosphate(2-) ⇌ beta-nicotinamide D-riboside + phosphate  (intracellular)
   Genes: AciPR4_0648

18. Nicotinamide ribonucleotide phosphohydrolase, EC 3.1.3.5
   H2O + beta-nicotinamide D-ribonucleotide ⇌ beta-nicotinamide D-riboside + phosphate  (intracellular)

19. Nicotinamide D-ribonucleotide phosphoribohydrolase, EC 3.2.2.14
   H2O + beta-nicotinamide D-ribonucleotide ⇌ H(+) + nicotinamide + D-ribose 5-phosphate  (intracellular)

20. NAD+ phosphohydrolase, EC 3.6.1.22, 3.6.1.9, 6.5.1.2
   H2O + NAD(+) ⇌ 2 H(+) + AMP + beta-nicotinamide D-ribonucleotide  (intracellular)
   Genes: MetaCyc_GHYY_961_MONOMER or MetaCyc_GHYY_2088_MONOMER or MetaCyc_GHYY_2254_MONOMER or MetaCyc_GHYY_2877_MONOMER

21. glycerone phosphate:iminosuccinate alkyltransferase (cyclizing), EC 2.5.1.72
   Iminoaspartate + glycerone phosphate ⇌ 2 H2O + quinolinate(2-) + phosphate  (intracellular)
   Genes: AciPR4_4255 or MetaCyc_GHYY_4311_MONOMER

Genes: AciPR4_4254, MetaCyc_GHYY_4310_MONOMER, AciPR4_4255, MetaCyc_GHYY_4311_MONOMER, AciPR4_0524, AciPR4_4253, MetaCyc_GHYY_530_MONOMER, MetaCyc_GHYY_4309_MONOMER, AciPR4_0648, AciPR4_4096, MetaCyc_GHYY_4152_MONOMER, AciPR4_2552, MetaCyc_GHYY_2580_MONOMER, AciPR4_0654, MetaCyc_GHYY_662_MONOMER, AciPR4_2970, MetaCyc_GHYY_488_MONOMER, MetaCyc_GHYY_3369_MONOMER, MetaCyc_GHYY_3003_MONOMER, AciPR4_1434, AciPR4_3528, MetaCyc_GHYY_1449_MONOMER, MetaCyc_GHYY_961_MONOMER, MetaCyc_GHYY_2088_MONOMER, MetaCyc_GHYY_2254_MONOMER, MetaCyc_GHYY_2877_MONOMER